Transport, ER membrane to lipid particle in Yarrowia lipolytica
Subsystem of Genome-scale model of Yarrowia lipolytica W29 (yhong075-sketch/iyali26_gem), a genome-scale metabolic model of Yarrowia lipolytica. It holds 24 reactions.

- laurate [endosomal membrane] <-> laurate [lipid particle]. laurate transport, ER membrane-lipid particle, no gene assigned.
- myristate [endosomal membrane] <-> myristate [lipid particle]. myristate transport, ER membrane-lipid particle, no gene assigned.
- lignoceric acid [endosomal membrane] <-> lignoceric acid [lipid particle]. lignoceric acid transport, ER membrane-lipid particle, no gene assigned.
- cerotic acid [endosomal membrane] <-> cerotic acid [lipid particle]. cerotic acid transport, ER membrane-lipid particle, no gene assigned.
- episterol [endosomal membrane] <-> episterol [lipid particle]. episterol transport, ER membrane-lipid particle, no gene assigned.
- fecosterol [endosomal membrane] <-> fecosterol [lipid particle]. fecosterol transport, ER membrane-lipid particle, no gene assigned.
- lanosterol [endosomal membrane] <-> lanosterol [lipid particle]. lanosterol transport, ER membrane-lipid particle, no gene assigned.
- zymosterol [endosomal membrane] <-> zymosterol [lipid particle]. zymosterol transport, ER membrane-lipid particle, no gene assigned.
- ergosteryl palmitoleate [endosomal membrane] <-> ergosteryl palmitoleate [lipid particle]. ergosteryl palmitoleate transport, ER membrane-lipid particle, no gene assigned.
- ergosteryl oleate [endosomal membrane] <-> ergosteryl oleate [lipid particle]. ergosteryl oleate transport, ER membrane-lipid particle, no gene assigned.
- episteryl palmitoleate [endosomal membrane] <-> episteryl palmitoleate [lipid particle]. episteryl palmitoleate transport, ER membrane-lipid particle, no gene assigned.
- episteryl oleate [endosomal membrane] <-> episteryl oleate [lipid particle]. episteryl oleate transport, ER membrane-lipid particle, no gene assigned.
- fecosteryl palmitoleate [endosomal membrane] <-> fecosteryl palmitoleate [lipid particle]. fecosteryl palmitoleate transport, ER membrane-lipid particle, no gene assigned.
- fecosteryl oleate [endosomal membrane] <-> fecosteryl oleate [lipid particle]. fecosteryl oleate transport, ER membrane-lipid particle, no gene assigned.
- lanosteryl palmitoleate [endosomal membrane] <-> lanosteryl palmitoleate [lipid particle]. lanosteryl palmitoleate transport, ER membrane-lipid particle, no gene assigned.
- lanosteryl oleate [endosomal membrane] <-> lanosteryl oleate [lipid particle]. lanosteryl oleate transport, ER membrane-lipid particle, no gene assigned.
- zymosteryl palmitoleate [endosomal membrane] <-> zymosteryl palmitoleate [lipid particle]. zymosteryl palmitoleate transport, ER membrane-lipid particle, no gene assigned.
- zymosteryl oleate [endosomal membrane] <-> zymosteryl oleate [lipid particle]. zymosteryl oleate transport, ER membrane-lipid particle, no gene assigned.
- triglyceride [endosomal membrane] <-> triglyceride [lipid particle]. TAG transport, ER membrane-lipid particle, no gene assigned.
- phosphatidylcholine [endosomal membrane] <-> phosphatidylcholine [lipid particle]. phosphatidylcholine transport, ER membrane-lipid particle, no gene assigned.
- phosphatidylethanolamine [endosomal membrane] <-> phosphatidylethanolamine [lipid particle]. phosphatidylethanolamine transport, ER membrane-lipid particle, no gene assigned.
- 1-acylglycerophosphocholine [endosomal membrane] <-> 1-acylglycerophosphocholine [lipid particle]. 1-acylglycerophosphocholine transport, ER membrane-lipid particle, no gene assigned.
- 1-acylglycerophosphoethanolamine [endosomal membrane] <-> 1-acylglycerophosphoethanolamine [lipid particle]. 1-acylglycerophosphoethanolamine transport, ER membrane-lipid particle, no gene assigned.
- phosphatidate [lipid particle] <-> phosphatidate [endosomal membrane]. phosphatidate transport, lipid particle-ER membrane, no gene assigned.